One subsystem of Lactobacillus taiwanensis strain 103a (Tjmoutinho/Lactobacillus), a genome-scale metabolic model of Lactobacillus taiwanensis: 15 reactions and 14 genes.
The model file names no subsystems; reactions are grouped by the subsystem or pathway that their identifiers have in BiGG, VMH, KEGG or MetaCyc, so a group may be only a fragment of its pathway.

- ATP + D-Ribose <-> ADP + H+ + ribose-5-phosphate in the cytosol. ATP:D-ribose 5-phosphotransferase (EC 2.7.1.15), encoded by 508451_._26_._peg_._67.
- ATP + ribose-5-phosphate <-> AMP + H+ + PRPP in the cytosol. ATP:D-ribose-5-phosphate diphosphotransferase (EC 2.7.6.1), encoded by 508451_._26_._peg_._186 or 508451_._26_._peg_._748.
- Ribose 1-phosphate <-> ribose-5-phosphate in the cytosol. D-Ribose 1,5-phosphomutase (EC 5.4.2.2, 5.4.2.7), encoded by 508451_._26_._peg_._743.
- ATP + 2-keto-3-deoxygluconate <-> ADP + H+ + 2-Keto-3-deoxy-6-phosphogluconate in the cytosol. ATP:2-dehydro-3-deoxy-D-gluconate 6-phosphotransferase (EC 2.7.1.178, 2.7.1.45), encoded by 508451_._26_._peg_._1466.
- ATP + Glycerate <-> ADP + H+ + 2-Phospho-D-glycerate in the cytosol. ATP:(R)-glycerate 2-phosphotransferase (EC 2.7.1.-, 2.7.1.165, 2.7.1.31), encoded by 508451_._26_._peg_._550.
- deoxyribose-5-phosphate <-> Acetaldehyde + Glyceraldehyde3-phosphate in the cytosol. 2-deoxy-D-ribose-5-phosphate acetaldehyde-lyase (D-glyceraldehyde-3-phosphate-forming) (EC 4.1.2.4), encoded by 508451_._26_._peg_._1302.
- Glyceraldehyde3-phosphate + Sedoheptulose7-phosphate -> ribose-5-phosphate + D-Xylulose5-phosphate in the cytosol. Sedoheptulose-7-phosphate:D-glyceraldehyde-3-phosphate glycolaldehyde transferase (EC 2.2.1.1), no gene assigned.
- D-Ribulose5-phosphate <-> D-Xylulose5-phosphate in the cytosol. D-Ribulose-5-phosphate 3-epimerase (EC 5.1.3.1), encoded by 508451_._26_._peg_._1053 or 508451_._26_._peg_._1521.
- Phosphate + D-Xylulose5-phosphate -> H2O + Glyceraldehyde3-phosphate + Acetylphosphate in the cytosol. D-Xylulose 5-phosphate D-glyceraldehyde-3-phosphate-lyase (adding phosphate; acetyl-phosphate-forming) (EC 4.1.2.22, 4.1.2.9), encoded by 508451_._26_._peg_._435.
- ADP + H+ + deoxyribose-5-phosphate <-> ATP + Thyminose in the cytosol. Deoxyribokinase (EC 2.7.1.15), encoded by 508451_._26_._peg_._67.
- ATP + GLCN <-> ADP + H+ + 6-Phospho-D-gluconate in the cytosol. ATP:D-Gluconate 6-phosphotransferase (EC 2.7.1.12), encoded by 508451_._26_._peg_._42 or 508451_._26_._peg_._42.
- NADP + 6-Phospho-D-gluconate -> NADPH + CO2 + D-Ribulose5-phosphate in the cytosol. 6-Phospho-D-gluconate:NADP+ 2-oxidoreductase (decarboxylating) (EC 1.1.1.351, 1.1.1.44), encoded by 508451_._26_._peg_._306.
- D-Ribulose5-phosphate -> ribose-5-phosphate in the cytosol. D-ribose-5-phosphate aldose-ketose-isomerase (EC 5.3.1.6), no gene assigned.
- NADP + beta-D-Glucose 6-phosphate <-> NADPH + H+ + 6-phospho-D-glucono-1-5-lactone in the cytosol. beta-D-Glucose-6-phosphate:NADP+ 1-oxoreductase (EC 1.1.1.49), encoded by 508451_._26_._peg_._1347.
- H2O + 6-phospho-D-glucono-1-5-lactone -> H+ + 6-Phospho-D-gluconate in the cytosol. 6-Phospho-D-glucono-1,5-lactone lactonohydrolase (EC 3.1.1.31), encoded by 508451_._26_._peg_._1221.

Subsystem: Pentose phosphate pathway